One subsystem of C4GEM_v3 (hageman/DigiGEM), a genome-scale metabolic model of an organism or community that the file does not name: 101 reactions.

reaction | equation | compartment | EC | gene rule | PMID
apyrase (APY1) | ATP + H2O <=> ADP + Orthophosphate | cytosol | 3.6.3.6 | - | -
adenylate cyclase | ATP => 3',5'-Cyclic AMP + Pyrophosphate | cytosol | 4.6.1.1 | - | -
phosphodiesterase 1A, calmodulin-dependent  (homodimer) | 3',5'-Cyclic AMP + H2O => AMP | cytosol | - | - | -
NAD+ phosphohydrolase | H2O + NAD+ => AMP + Nicotinamide D-ribonucleotide | cytosol | - | - | -
apyrase | ADP + H2O => AMP + Orthophosphate | cytosol | 3.6.1.5 | - | -
ADP:ATP adenylyltransferase | ADP + ATP => Orthophosphate + P1,P4-Bis(5'-adenosyl) tetraphosphate | cytosol | - | - | -
P1,P4-Bis(5'-nucleosyl)-tetraphosphate nucleotidohydrolase | H2O + P1,P4-Bis(5'-adenosyl) tetraphosphate => AMP + ATP | cytosol | 3.6.1.17 | - | -
adenylate kinase -related protein | AMP + ATP <=> 2 ADP | cytosol | 2.7.4.3 | - | -
nucleoside-diphosphatase | H2O + UDP => Orthophosphate + UMP | cytosol | - | - | -
AMP deaminase, putative / myoadenylate deaminase, putative | AMP + H2O => IMP + NH3 | cytosol | - | - | -
acid phosphatase survival protein SurE, putative | H2O + IMP => Inosine + Orthophosphate | cytosol | 3.1.3.5 | - | -
ATP:inosine 5'-phosphotransferase | ATP + Inosine <=> ADP + IMP | cytosol | - | - | -
inosine-5'-monophosphate dehydrogenase, putative | H2O + IMP + NAD+ <=> H+ + NADH + Xanthosine 5'-phosphate | cytosol | 1.1.1.205 | - | -
GMP synthase [glutamine-hydrolyzing], putative / glutamine amidotransferase, putative | ATP + NH3 + Xanthosine 5'-phosphate => AMP + GMP + Pyrophosphate | cytosol | 6.3.5.2 | - | -
guanylate kinase, putative | ATP + GMP <=> ADP + GDP | cytosol | 2.7.4.8 | - | -
guanosine monophosphate reductase | GMP + H+ + NADPH => IMP + NADP+ + NH3 | cytosol | - | - | -
phosphoribosyltransferase family protein | IMP + Pyrophosphate <=> 5-Phospho-alpha-D-ribose 1-diphosphate + Hypoxanthine | cytosol | 2.4.2.8 | - | -
adenine phosphoribosyltransferase 1 (APT1) | AMP + Pyrophosphate <=> 5-Phospho-alpha-D-ribose 1-diphosphate + Adenine | cytosol | 2.4.2.7 | - | -
ribose-phosphate pyrophosphokinase 2 / phosphoribosyl diphosphate synthetase 2 (PRS2) | ATP + D-Ribose 5-phosphate <=> 5-Phospho-alpha-D-ribose 1-diphosphate + AMP | cytosol | 2.7.6.1 | - | -
amidophosphoribosyltransferase / glutamine phosphoribosylpyrophosphate amidotransferase / phosphoribosyldiphosphate 5-amidotransferase | 5-Phospho-alpha-D-ribose 1-diphosphate + H2O + L-Glutamine => 5-Phosphoribosylamine + L-Glutamate + Pyrophosphate | cytosol | 2.4.2.14 | - | -
phosphoribosylamine--glycine ligase (PUR2) | 5-Phosphoribosylamine + ATP + Glycine => 5'-Phosphoribosylglycinamide + ADP + Orthophosphate | cytosol | 6.3.4.13 | - | -
adenine phosphoribosyltransferase 1 (APT1) | GMP + Pyrophosphate <=> 5-Phospho-alpha-D-ribose 1-diphosphate + Guanine | cytosol | - | - | -
phosphoribosyltransferase family protein | Pyrophosphate + Xanthosine 5'-phosphate <=> 5-Phospho-alpha-D-ribose 1-diphosphate + Xanthine | cytosol | - | - | -
adenine phosphoribosyltransferase 1 (APT1) | 1-(5'-Phosphoribosyl)-5-amino-4-imidazolecarboxamide + Pyrophosphate <=> 5-Amino-4-imidazolecarboxyamide + 5-Phospho-alpha-D-ribose 1-diphosphate | cytosol | 2.4.2.7 | - | -
xanthine dehydrogenase, putative | NADH + Xanthine => H2O + Hypoxanthine + NAD+ | cytosol | 1.17.3.2 | - | -
xanthine dehydrogenase, putative | H2O + Hypoxanthine + Oxygen => H2O2 + Xanthine | cytosol | 1.17.3.2 | - | -
xanthine dehydrogenase, putative | H2O + NAD+ + Xanthine => H+ + NADH + Urate | cytosol | 1.17.3.2 | - | -
uricase / urate oxidase / nodulin 35, putative | H2O + Oxygen + Urate => 5-Hydroxyisourate + H2O2 | cytosol | 1.7.3.3 | - | -
5-Hydroxyisourate amidohydrolase | 5-Hydroxyisourate + H2O => 5-Hydroxy-2-oxo-4-ureido-2,5-dihydro-1H-imidazole-5-carboxylate | cytosol | - | - | -
rxn04457 | 5-Hydroxy-2-oxo-4-ureido-2,5-dihydro-1H-imidazole-5-carboxylate + H+ => (R)(-)-Allantoin + CO2 | cytosol | - | - | -
(S)(+)-Allantoin racemase | (S)(+)-Allantoin <=> (R)(-)-Allantoin | cytosol | - | - | -
xanthine dehydrogenase, putative | H2O + Oxygen + Xanthine => H2O2 + Urate | cytosol | 1.17.3.2 | - | -
purine-nucleoside phosphorylase | Orthophosphate + Xanthosine <=> Xanthine + alpha-D-Ribose 1-phosphate | cytosol | - | - | -
purine-nucleoside phosphorylase | Adenosine + Orthophosphate <=> Adenine + alpha-D-Ribose 1-phosphate | cytosol | - | - | -
Adenine aminohydrolase | Adenine + H2O => Hypoxanthine + NH3 | cytosol | - | - | -
inosine:orthophosphate ribosyltransferase | Inosine + Orthophosphate <=> Hypoxanthine + alpha-D-Ribose 1-phosphate | cytosol | - | - | -
purine-nucleoside phosphorylase | Guanosine + Orthophosphate <=> Guanine + alpha-D-Ribose 1-phosphate | cytosol | - | - | -
guanine deaminase | Guanine + H2O => NH3 + Xanthine | cytosol | - | - | -
purine-nucleoside phosphorylase | Deoxyguanosine + Orthophosphate <=> 2-Deoxy-D-ribose 1-phosphate + Guanine | cytosol | - | - | -
purine-nucleoside phosphorylase | Deoxyadenosine + Orthophosphate <=> 2-Deoxy-D-ribose 1-phosphate + Adenine | cytosol | - | - | -
2-Deoxy-D-ribose 1-phosphate 1,5-phosphomutase | 2-Deoxy-D-ribose 1-phosphate <=> 2-Deoxy-D-ribose 5-phosphate | cytosol | - | - | -
adenylosuccinate synthetase (ADSS) | GTP + IMP + L-Aspartate <=> GDP + N6-(1,2-Dicarboxyethyl)-AMP + Orthophosphate | cytosol | - | - | -
adenylosuccinate lyase, putative / adenylosuccinase, putative | N6-(1,2-Dicarboxyethyl)-AMP <=> AMP + Fumarate | cytosol | 4.3.2.2 | - | -
adenylosuccinate lyase, putative / adenylosuccinase, putative | 1-(5'-Phosphoribosyl)-5-amino-4-(N-succinocarboxamide)-imidazole <=> 1-(5'-Phosphoribosyl)-5-amino-4-imidazolecarboxamide + Fumarate | cytosol | 4.3.2.2 | - | -
10-Formyltetrahydrofolate:5'-phosphoribosyl-5-amino-4-imidazolecarboxamide formyltransferase | 1-(5'-Phosphoribosyl)-5-amino-4-imidazolecarboxamide + 10-Formyltetrahydrofolate => 1-(5'-Phosphoribosyl)-5-formamido-4-imidazolecarboxamide + Tetrahydrofolate | cytosol | 2.1.2.3 | - | -
acid phosphatase survival protein SurE, putative | GMP + H2O => Guanosine + Orthophosphate | cytosol | 3.1.3.5 | - | -
Guanosine ribohydrolase | Guanosine + H2O => D-Ribose + Guanine | cytosol | - | - | -
GMP synthase [glutamine-hydrolyzing], putative / glutamine amidotransferase, putative | ATP + H2O + L-Glutamine + Xanthosine 5'-phosphate => AMP + GMP + L-Glutamate + Pyrophosphate | cytosol | 6.3.5.2 | - | -
acid phosphatase survival protein SurE, putative | H2O + Xanthosine 5'-phosphate => Orthophosphate + Xanthosine | cytosol | 3.1.3.5 | - | -
Xanthosine ribohydrolase | H2O + Xanthosine => D-Ribose + Xanthine | cytosol | - | - | -
Inosine ribohydrolase | H2O + Inosine => D-Ribose + Hypoxanthine | cytosol | - | - | -
acid phosphatase survival protein SurE, putative | AMP + H2O => Adenosine + Orthophosphate | cytosol | 3.1.3.5 | - | -
adenosine kinase 1 (ADK1) / adenosine 5'-phosphotransferase 1 | ATP + Adenosine <=> ADP + AMP | cytosol | - | - | -
Adenosine ribohydrolase | Adenosine + H2O => Adenine + D-Ribose | cytosol | - | - | -
adenosine/AMP deaminase family protein | Adenosine + H2O => Inosine + NH3 | cytosol | 3.5.4.4 | - | -
bis(5'-adenosyl)-triphosphatase-related; also similar to fragile histidine triad | H2O + P1,P3-Bis(5'-adenosyl) triphosphate => ADP + AMP | cytosol | 3.6.1.29 | - | -
pyruvate kinase, putative | ADP + Phosphoenolpyruvate => ATP + Pyruvate | cytosol | 2.7.1.40 | - | -
pyruvate kinase, putative | ADP + Phosphoenolpyruvate => ATP + Pyruvate | plastid | 2.7.1.40 | - | -
apyrase | GDP + H2O => GMP + Orthophosphate | cytosol | 3.6.1.5 | - | -
nucleoside diphosphate kinase 1 (NDK1) | ATP + GDP <=> ADP + GTP | cytosol | 2.7.4.6 | - | -
apyrase | GTP + H2O => GDP + Orthophosphate | cytosol | 3.6.1.5 | - | -
inosine triphosphate pyrophosphatase, putative, HAM1 family protein | GTP + H2O => GMP + Pyrophosphate | cytosol | 3.6.1.19 | - | -
RelA/SpoT protein, putative (RSH1) | ATP + GTP => AMP + Guanosine 3'-diphosphate 5'-triphosphate | cytosol | - | - | -
adenylate cyclase 6 | GTP => 3',5'-Cyclic GMP + Pyrophosphate | cytosol | 4.6.1.1 | - | -
3',5'-cyclic-nucleotide phosphodiesterase | 3',5'-Cyclic GMP + H2O => GMP | cytosol | - | - | -
ADP-ribose pyrophosphatase | ADP-ribose + H2O => AMP + D-Ribose 5-phosphate | cytosol | 3.6.1.13 | - | -
bis(5'-nucleosidyl)-tetraphosphatase | H2O + P1,P4-Bis(5'-guanosyl) tetraphosphate => GMP + GTP | cytosol | 3.6.1.17 | - | -
adenylate kinase -related protein | ATP + dAMP <=> ADP + dADP | cytosol | - | - | -
nucleoside diphosphate kinase 1 (NDK1) | ATP + dADP <=> ADP + dATP | cytosol | 2.7.4.6 | - | -
ribonucleoside-diphosphate reductase small chain, putative / ribonucleotide reductase, putative | ADP + Thioredoxin => H2O + Oxidized thioredoxin + dADP | cytosol | 1.17.4.1 | - | -
ribonucleoside-diphosphate reductase small chain, putative / ribonucleotide reductase, putative | GDP + Thioredoxin => H2O + Oxidized thioredoxin + dGDP | cytosol | 1.17.4.1 | - | -
nucleoside diphosphate kinase 1 (NDK1) | ATP + dGDP <=> ADP + dGTP | cytosol | 2.7.4.6 | - | -
Deoxyguanosine 5'-triphosphate:DNA deoxynucleotidyltransferase | dGTP <=> Pyrophosphate | cytosol | - | - | -
inosine triphosphate pyrophosphatase, putative, HAM1 family protein | H2O + dGTP => Pyrophosphate + dGMP | cytosol | 3.6.1.19 | - | -
acid phosphatase survival protein SurE, putative | H2O + dGMP <=> Deoxyguanosine + Orthophosphate | cytosol | 3.1.3.5 | - | -
deoxyguanosine kinase | ATP + Deoxyguanosine => ADP + dGMP | cytosol | - | - | -
guanylate kinase, putative | ATP + dGMP <=> ADP + dGDP | cytosol | - | - | -
acid phosphatase survival protein SurE, putative | H2O + dAMP <=> Deoxyadenosine + Orthophosphate | cytosol | 3.1.3.5 | - | -
adenosine/AMP deaminase family protein | Deoxyadenosine + H2O <=> Deoxyinosine + NH3 | cytosol | 3.5.4.4 | - | -
purine-nucleoside phosphorylase | Deoxyinosine + Orthophosphate => 2-Deoxy-D-ribose 1-phosphate + Hypoxanthine | cytosol | - | - | -
(S)(+)-Allantoin amidohydrolase | (S)(+)-Allantoin + H2O => Allantoate | cytosol | 3.5.2.5 | - | -
allantoicase | Allantoate + H2O => (-)-Ureidoglycolate + Urea | cytosol | - | - | -
urease, putative / urea amidohydrolase, putative | H2O + Urea => CO2 + 2 NH3 | cytosol | - | - | -
Ureidoglycolate urea-lyase | (-)-Ureidoglycolate => Glyoxylate + Urea | cytosol | - | - | -
bis(5'-nucleosidyl)-tetraphosphatase | H2O + P1,P4-Bis(5'-xanthosyl) tetraphosphate => XTP + Xanthosine 5'-phosphate | cytosol | - | - | -
inosine triphosphate pyrophosphatase, putative, HAM1 family protein | H2O + XTP => Pyrophosphate + Xanthosine 5'-phosphate | cytosol | 3.6.1.19 | - | -
nucleoside diphosphate kinase 1 (NDK1) | ATP + dIDP <=> ADP + dITP | cytosol | 2.7.4.6 | - | -
inosine triphosphate pyrophosphatase, putative, HAM1 family protein | H2O + dITP => 2'-Deoxyinosine 5'-phosphate + Pyrophosphate | cytosol | 3.6.1.19 | - | -
phosphoribosylaminoimidazole carboxylase family protein / AIR carboxylase family protein | 1-(5-Phospho-D-ribosyl)-5-amino-4-imidazolecarboxylate <=> Aminoimidazole ribotide + CO2 | cytosol | 4.1.1.21 | - | -
AIR synthase-related family protein | 5'-Phosphoribosyl-N-formylglycinamide + ATP + H2O + L-Glutamine => 2-(Formamido)-N1-(5'-phosphoribosyl)acetamidine + ADP + L-Glutamate + Orthophosphate | cytosol | 6.3.5.3 | - | -
phosphoribosylformylglycinamidine cyclo-ligase, chloroplast / phosphoribosyl-aminoimidazole synthetase / AIR synthase (PUR5) | 2-(Formamido)-N1-(5'-phosphoribosyl)acetamidine + ATP => ADP + Aminoimidazole ribotide + Orthophosphate | cytosol | - | - | -
phosphoribosylamidoimidazole-succinocarboxamide synthase / SAICAR synthetase (PUR7) | 1-(5-Phospho-D-ribosyl)-5-amino-4-imidazolecarboxylate + ATP + L-Aspartate <=> 1-(5'-Phosphoribosyl)-5-amino-4-(N-succinocarboxamide)-imidazole + ADP + Orthophosphate | cytosol | 6.3.2.6 | - | -
2,3-biphosphoglycerate-independent phosphoglycerate mutase family protein / phosphoglyceromutase family protein | 5-Amino-4-imidazole carboxylate => 5-Aminoimidazole + CO2 | cytosol | 4.1.1.- | - | -
ectonucleotide pyrophosphatase/phosphodiesterase 1 | 3'-Phosphoadenylyl sulfate + H2O => Adenosine 3',5'-bisphosphate + Sulfate | cytosol | - | - | -
sulfate adenylyltransferase 3 / ATP-sulfurylase 3 (APS3) | ATP + Sulfate => Adenylyl sulfate + Pyrophosphate | cytosol | 2.7.7.4 | - | -
Adenylyl sulfate kinase 1 (AKN1) | ATP + Adenylyl sulfate <=> 3'-Phosphoadenylyl sulfate + ADP | cytosol | 2.7.1.25 | - | -
APS:ATP adenylyltransferase | ATP + Adenylyl sulfate => P1,P4-Bis(5'-adenosyl) tetraphosphate + Sulfate | cytosol | - | - | -
apyrase | H2O + ITP => IDP + Orthophosphate | cytosol | 3.6.1.5 | - | -
nucleoside diphosphate kinase 1 (NDK1) | ATP + IDP <=> ADP + ITP | cytosol | 2.7.4.6 | - | -
inosine triphosphate pyrophosphatase, putative, HAM1 family protein | H2O + ITP => IMP + Pyrophosphate | cytosol | 3.6.1.19 | - | -
apyrase | H2O + IDP => IMP + Orthophosphate | cytosol | 3.6.1.5 | - | -

Subsystem: Purine metabolism